Biosynthesis of various antibiotics - Burkholderia mallei 23344
KEGG pathway bmal00998
Organism: Burkholderia mallei 23344 (Prokaryotes > Bacteria > Betaproteobacteria > Burkholderia)
Derived from the reference map by orthology, which does not show that the pathway is active here.
Class: Metabolism > Biosynthesis of other secondary metabolites

## Reactions
  Anthraniloyl-CoA => 2-Methylquinolin-4-ol. Anthraniloyl-CoA + 2 Malonyl-CoA <=> 2-Methylquinolin-4-ol + 3 CO2 + 3 CoA (R12049, EC 2.3.1.-). Catalysed by acyl carrier protein: acpP (DM55_1921), DM55_918.
  Phosphoenolpyruvate <=> 3-Phosphonopyruvate (R00661, EC 5.4.2.9). Catalysed by phosphoenolpyruvate phosphomutase: aepX (DM55_4014).
  3-Phosphonopyruvate => Phosphonoacetaldehyde. 3-Phosphonopyruvate <=> Phosphonoacetaldehyde + CO2 (R04053, EC 4.1.1.82). Catalysed by phosphonopyruvate decarboxylase: aepY (DM55_4013).
